SRR9206123.asm1 (Gibbons-Lab/2021_microbiome_course_data): Glycerophospholipid metabolism
Organism: an organism or community that the file does not name
94 reactions and 12 genes.
The model file names no subsystems; reactions are grouped by the subsystem or pathway that their identifiers have in BiGG, VMH, KEGG or MetaCyc, so a group may be only a fragment of its pathway.

reaction | equation | compartment | EC | gene rule | PMID
2 acyl acyl carrier protein glycerophospho glycerol acyltransferase  n C160 | 2-Acyl-sn-glycero-3-phosphoglycerol (n-C16:1) + Cis-hexadec-9-enoyl-[acyl-carrier protein] (n-C16:1) → Acyl carrier protein + Phosphatidylglycerol (dihexadec-9-enoyl, n-C16:1) | cytosol | - | k141_45_158 | -
2 acyl acyl carrier protein glycerophospho glycerol acyltransferase  n C160 | 2-Acyl-sn-glycero-3-phosphoethanolamine (n-C16:1) + Cis-hexadec-9-enoyl-[acyl-carrier protein] (n-C16:1) → Acyl carrier protein + Phosphatidylethanolamine (dihexadec-9enoyl, n-C16:1) | cytosol | - | k141_45_158 | -
2-acyl-glycerophospho-ethanolamine acyltransferase (n-C12:0) | 2-Acyl-sn-glycero-3-phosphoethanolamine (n-C12:0) + ATP + Dodecanoate (n-C12:0) → AMP + Phosphatidylethanolamine (didodecanoyl, n-C12:0) + Diphosphate | cytosol | - | k141_39_32 | -
2-acyl-glycerophospho-ethanolamine acyltransferase (n-C14:0) | 2-Acyl-sn-glycero-3-phosphoethanolamine (n-C14:0) + ATP + Tetradecanoate (n-C14:0) → AMP + Phosphatidylethanolamine (ditetradecanoyl, n-C14:0) + Diphosphate | cytosol | - | k141_39_32 | -
2-acyl-glycerophospho-ethanolamine acyltransferase (n-C16:0) | 2-Acyl-sn-glycero-3-phosphoethanolamine (n-C16:0) + ATP + Hexadecanoate (n-C16:0) → AMP + Phosphatidylethanolamine (dihexadecanoyl, n-C16:0) + Diphosphate | cytosol | 2.3.1.40 | k141_39_32 | -
2-acyl-glycerophospho-ethanolamine acyltransferase (n-C16:1) | 2-Acyl-sn-glycero-3-phosphoethanolamine (n-C16:1) + ATP + Hexadecenoate (n-C16:1) → AMP + Phosphatidylethanolamine (dihexadec-9enoyl, n-C16:1) + Diphosphate | cytosol | - | k141_39_32 | -
2-acyl-glycerophospho-ethanolamine acyltransferase (n-C18:0) | 2-Acyl-sn-glycero-3-phosphoethanolamine (n-C18:0) + ATP + Octadecanoate (n-C18:0) → AMP + Phosphatidylethanolamine (dioctadecanoyl, n-C18:0) + Diphosphate | cytosol | 2.3.1.40 | k141_39_32 | -
2-acyl-glycerophospho-ethanolamine acyltransferase (n-C18:1) | 2-Acyl-sn-glycero-3-phosphoethanolamine (n-C18:1) + ATP + Octadecenoate (n-C18:1) → AMP + Phosphatidylethanolamine (dioctadec-11-enoyl, n-C18:1) + Diphosphate | cytosol | - | k141_39_32 | -
2-acyl-glycerophospho-glycerol acyltransferase (n-C12:0) | 2-Acyl-sn-glycero-3-phosphoglycerol (n-C12:0) + ATP + Dodecanoate (n-C12:0) → AMP + Phosphatidylglycerol (didodecanoyl, n-C12:0) + Diphosphate | cytosol | - | k141_39_32 | -
2-acyl-glycerophospho-glycerol acyltransferase (n-C16:0) | 2-Acyl-sn-glycero-3-phosphoglycerol (n-C16:0) + ATP + Hexadecanoate (n-C16:0) → AMP + Phosphatidylglycerol (dihexadecanoyl, n-C16:0) + Diphosphate | cytosol | - | k141_39_32 | -
Cardiolipin synthase (n-C16:0) | 2 Phosphatidylglycerol (dihexadecanoyl, n-C16:0) ⇌ Cardiolipin (tetrahexadecanoyl, n-C16:0) + Glycerol | cytosol | - | k141_45_304 | -
CLS | CDP-1,2-dihexadecanoylglycerol + Phosphatidylglycerol (dihexadecanoyl, n-C16:0) ⇌ Cardiolipin (tetrahexadecanoyl, n-C16:0) + CMP + H+ | cytosol | - | - | -
2-acyl-glycerophospho-glycerol acyltransferase (n-C16:1) | 2-Acyl-sn-glycero-3-phosphoglycerol (n-C16:1) + ATP + Hexadecenoate (n-C16:1) → AMP + Phosphatidylglycerol (dihexadec-9-enoyl, n-C16:1) + Diphosphate | cytosol | - | k141_39_32 | -
2-acyl-glycerophospho-glycerol acyltransferase (n-C18:0) | 2-Acyl-sn-glycero-3-phosphoglycerol (n-C18:0) + ATP + Octadecanoate (n-C18:0) → AMP + Phosphatidylglycerol (dioctadecanoyl, n-C18:0) + Diphosphate | cytosol | - | k141_39_32 | -
2-acyl-glycerophospho-glycerol acyltransferase (n-C18:1) | 2-Acyl-sn-glycero-3-phosphoglycerol (n-C18:1) + ATP + Octadecenoate (n-C18:1) → AMP + Phosphatidylglycerol (dioctadec-11-enoyl, n-C18:1) + Diphosphate | cytosol | - | k141_39_32 | -
Acyl-(acyl carrier protein):phosphate acyltransferase (C12:0) | Dodecanoyl-ACP (n-C12:0ACP) + H+ + Phosphate → Acyl carrier protein + Dodecanoly-phosphate (n-C12:0) | cytosol | - | k141_46_497 or (k141_46_497 and k141_7_21) | -
Acyl-phosphate:glycerol-3-phosphate acyltransferase (C12:0) | Dodecanoly-phosphate (n-C12:0) + Glycerol 3-phosphate → 1-dodecanoyl-sn-glycerol 3-phosphate + H+ + Phosphate | cytosol | - | k141_58_27 | -
1-tetradecanoyl-sn-glycerol 3-phosphate O-acyltransferase (n-C12:0) | 1-dodecanoyl-sn-glycerol 3-phosphate + Dodecanoyl-ACP (n-C12:0ACP) → Acyl carrier protein + 1,2-didodecanoyl-sn-glycerol 3-phosphate | cytosol | 2.3.1.51 | k141_42_177 | -
CDP-diacylglycerol synthetase (n-C12:0) | CTP + H+ + 1,2-didodecanoyl-sn-glycerol 3-phosphate → CDP-1,2-didodecanoylglycerol + Diphosphate | cytosol | 2.7.7.41 | k141_58_138 | -
Phosphatidylglycerol synthase (n-C12:0) | CDP-1,2-didodecanoylglycerol + Glycerol 3-phosphate → CMP + H+ + Phosphatidylglycerophosphate (didodecanoyl, n-C12:0) | cytosol | 2.7.8.5 | - | -
Acyl-(acyl carrier protein):phosphate acyltransferase (C14:1) | H+ + Phosphate + Cis-tetradec-7-enoyl-[acyl-carrier protein] (n-C14:1) → Acyl carrier protein + Tetradecanoyl-phosphate (n-C14:1) | cytosol | - | k141_46_497 or (k141_46_497 and k141_7_21) | -
Acyl-phosphate:glycerol-3-phosphate acyltransferase (C14:1) | Glycerol 3-phosphate + Tetradecanoyl-phosphate (n-C14:1) → 1-tetradec-7-enoyl-sn-glycerol 3-phosphate + H+ + Phosphate | cytosol | - | k141_58_27 | -
1-tetradec-7-enoyl-sn-glycerol 3-phosphate O-acyltransferase (n-C14:1) | 1-tetradec-7-enoyl-sn-glycerol 3-phosphate + Cis-tetradec-7-enoyl-[acyl-carrier protein] (n-C14:1) → Acyl carrier protein + 1,2-ditetradec-7-enoyl-sn-glycerol 3-phosphate | cytosol | 2.3.1.51 | k141_42_177 | -
CDP-diacylglycerol synthetase (n-C14:1) | CTP + H+ + 1,2-ditetradec-7-enoyl-sn-glycerol 3-phosphate → CDP-1,2-ditetradec-7-enoylglycerol + Diphosphate | cytosol | 2.7.7.41 | k141_58_138 | -
Phosphatidylglycerol synthase (n-C14:1) | CDP-1,2-ditetradec-7-enoylglycerol + Glycerol 3-phosphate → CMP + H+ + Phosphatidylglycerophosphate (ditetradec-7-enoyl, n-C14:1) | cytosol | - | - | -
Acyl-(acyl carrier protein):phosphate acyltransferase (C16:1) | H+ + Cis-hexadec-9-enoyl-[acyl-carrier protein] (n-C16:1) + Phosphate → Acyl carrier protein + Hexadecanoyl-phosphate (n-C16:1) | cytosol | - | k141_46_497 or (k141_46_497 and k141_7_21) | -
Acyl-phosphate:glycerol-3-phosphate acyltransferase (C16:1) | Glycerol 3-phosphate + Hexadecanoyl-phosphate (n-C16:1) → 1-hexadec-9-enoyl-sn-glycerol 3-phosphate + H+ + Phosphate | cytosol | - | k141_58_27 | -
1-hexadec-7-enoyl-sn-glycerol 3-phosphate O-acyltransferase (n-C16:1) | 1-hexadec-9-enoyl-sn-glycerol 3-phosphate + Cis-hexadec-9-enoyl-[acyl-carrier protein] (n-C16:1) → Acyl carrier protein + 1,2-dihexadec-9-enoyl-sn-glycerol 3-phosphate | cytosol | 2.3.1.51 | k141_42_177 | -
CDP-diacylglycerol synthetase (n-C16:1) | CTP + H+ + 1,2-dihexadec-9-enoyl-sn-glycerol 3-phosphate → CDP-1,2-dihexadec-9-enoylglycerol + Diphosphate | cytosol | 2.7.7.41 | k141_58_138 | -
Phosphatidylglycerol synthase (n-C16:1) | CDP-1,2-dihexadec-9-enoylglycerol + Glycerol 3-phosphate → CMP + H+ + Phosphatidylglycerophosphate (dihexadec-9-enoyl, n-C16:1) | cytosol | 2.7.8.5 | - | -
Diacylglycerol kinase (n-C14:0) | 1,2-Diacyl-sn-glycerol (ditetradecanoyl, n-C14:0) + ATP → ADP + H+ + 1,2-ditetradecanoyl-sn-glycerol 3-phosphate | cytosol | - | - | -
CDP-diacylglycerol synthetase (n-C14:0) | CTP + H+ + 1,2-ditetradecanoyl-sn-glycerol 3-phosphate → CDP-1,2-ditetradecanoylglycerol + Diphosphate | cytosol | 2.7.7.41 | k141_58_138 | -
Phosphatidylglycerol synthase (n-C14:0) | CDP-1,2-ditetradecanoylglycerol + Glycerol 3-phosphate → CMP + H+ + Phosphatidylglycerophosphate (ditetradecanoyl, n-C14:0) | cytosol | - | - | -
Phosphatidylglycerol phosphate phosphatase (n-C14:0) | H2O + Phosphatidylglycerophosphate (ditetradecanoyl, n-C14:0) → Phosphatidylglycerol (ditetradecanoyl, n-C14:0) + Phosphate | cytosol | - | - | -
Diacylglycerol kinase (n-C16:0) | 1,2-Diacyl-sn-glycerol (dihexadecanoyl, n-C16:0) + ATP → ADP + H+ + 1,2-dihexadecanoyl-sn-glycerol 3-phosphate | cytosol | 2.7.1.107 | k141_58_12 | -
CDP-diacylglycerol synthetase (n-C16:0) | CTP + H+ + 1,2-dihexadecanoyl-sn-glycerol 3-phosphate → CDP-1,2-dihexadecanoylglycerol + Diphosphate | cytosol | 2.7.7.41 | k141_58_138 | -
Phosphatidylglycerol synthase (n-C16:0) | CDP-1,2-dihexadecanoylglycerol + Glycerol 3-phosphate → CMP + H+ + Phosphatidylglycerophosphate (dihexadecanoyl, n-C16:0) | cytosol | 2.7.8.5 | - | -
Diacylglycerol kinase (n-C18:0) | 1,2-Diacyl-sn-glycerol (dioctadecanoyl, n-C18:0) + ATP → ADP + H+ + 1,2-dioctadecanoyl-sn-glycerol 3-phosphate | cytosol | - | - | -
CDP-diacylglycerol synthetase (n-C18:0) | CTP + H+ + 1,2-dioctadecanoyl-sn-glycerol 3-phosphate → CDP-1,2-dioctadecanoylglycerol + Diphosphate | cytosol | 2.7.7.41 | k141_58_138 | -
Phosphatidylglycerol synthase (n-C18:0) | CDP-1,2-dioctadecanoylglycerol + Glycerol 3-phosphate → CMP + H+ + Phosphatidylglycerophosphate (dioctadecanoyl, n-C18:0) | cytosol | 2.7.8.5 | - | -
Diacylglycerol kinase (n-C18:1) | 1,2-Diacyl-sn-glycerol (dioctadec-11-enoyl, n-C18:1) + ATP → ADP + H+ + 1,2-dioctadec-11-enoyl-sn-glycerol 3-phosphate | cytosol | - | - | -
CDP-diacylglycerol synthetase (n-C18:1) | CTP + H+ + 1,2-dioctadec-11-enoyl-sn-glycerol 3-phosphate → CDP-1,2-dioctadec-11-enoylglycerol + Diphosphate | cytosol | 2.7.7.41 | k141_58_138 | -
Phosphatidylglycerol synthase (n-C18:1) | CDP-1,2-dioctadec-11-enoylglycerol + Glycerol 3-phosphate → CMP + H+ + Phosphatidylglycerophosphate (dioctadec-11-enoyl, n-C18:1) | cytosol | 2.7.8.5 | - | -
Lysophospholipase L2 (2-acylglycerophosphotidate, n-C14:1) | 2-tetradec-7-enoyl-sn-glycerol 3-phosphate + H2O → Glycerol 3-phosphate + 2 H+ + Tetradecenoate (n-C14:1) | cytosol | 3.1.1.5 | - | -
Glycerol-3-phosphate acyltransferase (C12:0) | Dodecanoyl-ACP (n-C12:0ACP) + Glycerol 3-phosphate → 1-dodecanoyl-sn-glycerol 3-phosphate + Acyl carrier protein | cytosol | 2.3.1.15 | k141_46_497 or k141_7_21 | -
Glycerol-3-phosphate acyltransferase (C14:1) | Glycerol 3-phosphate + Cis-tetradec-7-enoyl-[acyl-carrier protein] (n-C14:1) → 1-tetradec-7-enoyl-sn-glycerol 3-phosphate + Acyl carrier protein | cytosol | 2.3.1.15 | k141_7_21 | -
Glycerol-3-phosphate acyltransferase (C16:1) | Glycerol 3-phosphate + Cis-hexadec-9-enoyl-[acyl-carrier protein] (n-C16:1) → 1-hexadec-9-enoyl-sn-glycerol 3-phosphate + Acyl carrier protein | cytosol | 2.3.1.15 | k141_46_497 or k141_58_27 or k141_7_21 | -
Glycerol 3 phosphate dehydrogenase  NAD | Dihydroxyacetone phosphate + H+ + NADH ⇌ Glycerol 3-phosphate + NAD+ | cytosol | 1.1.1.8, 1.1.1.94 | k141_2_220 | -
Glycerol 3 phosphate dehydrogenase  menaquinone 7 | Glycerol 3-phosphate + Menaquinone 7 → Dihydroxyacetone phosphate + Menaquinol 7 | cytosol | - | k141_58_69 | -
2-acyl-glycerophospho-ethanolamine acyltransferase (n-C14:1) | 2-Acyl-sn-glycero-3-phosphoethanolamine (n-C14:1) + ATP + Tetradecenoate (n-C14:1) → AMP + Phosphatidylethanolamine (ditetradec-7-enoyl, n-C14:1) + Diphosphate | cytosol | - | k141_39_32 | -
2-acyl-glycerophospho-glycerol acyltransferase (n-C14:1) | 2-Acyl-sn-glycero-3-phosphoglycerol (n-C14:1) + ATP + Tetradecenoate (n-C14:1) → AMP + Phosphatidylglycerol (ditetradec-7-enoyl, n-C14:1) + Diphosphate | cytosol | - | k141_39_32 | -
Phosphatidylglycerol phosphate phosphatase (periplasm, n-C14:0) | H2O + Phosphatidylglycerophosphate (didodecanoyl, n-C12:0) → Phosphatidylglycerol (didodecanoyl, n-C12:0) + Phosphate | periplasm | 3.1.3.27 | - | -
Cardiolipin synthase (periplasmic, n-C12:0) | 2 Phosphatidylglycerol (didodecanoyl, n-C12:0) ⇌ Cardiolipin (tetradodecanoyl, n-C12:0) + Glycerol | periplasm | - | k141_45_304 or k141_46_396 | -
Cardiolipin hydrolase (periplasm, n-C12:0) | Cardiolipin (tetradodecanoyl, n-C12:0) + H2O → H+ + 1,2-didodecanoyl-sn-glycerol 3-phosphate + Phosphatidylglycerol (didodecanoyl, n-C12:0) | periplasm | - | - | -
Phospholipase A2 (phosphatidate, n-C12:0) (periplasm) | H2O + 1,2-didodecanoyl-sn-glycerol 3-phosphate → 1-dodecanoyl-sn-glycerol 3-phosphate + Dodecanoate (n-C12:0) + H+ | periplasm | 3.1.1.4 | - | -
Lysophospholipase L1 (2-acylglycerophosphotidate, n-C12:0) (periplasm) | 1-dodecanoyl-sn-glycerol 3-phosphate + H2O → Dodecanoate (n-C12:0) + Glycerol 3-phosphate + H+ | periplasm | 3.1.1.5 | - | -
Phospholipase A1 (phosphatidylglycerol, n-C12:0) (periplasm) | H2O + Phosphatidylglycerol (didodecanoyl, n-C12:0) → 2-Acyl-sn-glycero-3-phosphoglycerol (n-C12:0) + Dodecanoate (n-C12:0) + H+ | periplasm | - | - | -
Cardiolipin synthase (periplasmic, n-C14:0) | 2 Phosphatidylglycerol (ditetradecanoyl, n-C14:0) ⇌ Cardiolipin (tetratetradecanoyl, n-C14:0) + Glycerol | periplasm | - | k141_45_304 or k141_46_396 | -
Cardiolipin hydrolase (periplasm, n-C14:0) | Cardiolipin (tetratetradecanoyl, n-C14:0) + H2O → H+ + 1,2-ditetradecanoyl-sn-glycerol 3-phosphate + Phosphatidylglycerol (ditetradecanoyl, n-C14:0) | periplasm | - | - | -
Phosphatidate phosphatase (periplasmic, n-C14:0) | H2O + 1,2-ditetradecanoyl-sn-glycerol 3-phosphate → 1,2-Diacyl-sn-glycerol (ditetradecanoyl, n-C14:0) + Phosphate | periplasm | - | - | -
Cardiolipin synthase (periplasmic, n-C14:1) | 2 Phosphatidylglycerol (ditetradec-7-enoyl, n-C14:1) ⇌ Cardiolipin (tetratetradec-7-enoyl, n-C14:1) + Glycerol | periplasm | - | k141_45_304 or k141_46_396 | -
Cardiolipin hydrolase (periplasm, n-C14:1) | Cardiolipin (tetratetradec-7-enoyl, n-C14:1) + H2O → H+ + 1,2-ditetradec-7-enoyl-sn-glycerol 3-phosphate + Phosphatidylglycerol (ditetradec-7-enoyl, n-C14:1) | periplasm | - | - | -
Phospholipase A1 (phosphatidate, n-C14:1) (periplasm) | H2O + 1,2-ditetradec-7-enoyl-sn-glycerol 3-phosphate → 2-tetradec-7-enoyl-sn-glycerol 3-phosphate + Tetradecenoate (n-C14:1) | periplasm | 3.1.1.32 | - | -
Phospholipase A1 (phosphatidylglycerol, n-C14:1) (periplasm) | H2O + Phosphatidylglycerol (ditetradec-7-enoyl, n-C14:1) → 2-Acyl-sn-glycero-3-phosphoglycerol (n-C14:1) + H+ + Tetradecenoate (n-C14:1) | periplasm | - | - | -
Cardiolipin synthase (periplasmic, n-C16:0) | 2 Phosphatidylglycerol (dihexadecanoyl, n-C16:0) ⇌ Cardiolipin (tetrahexadecanoyl, n-C16:0) + Glycerol | periplasm | - | k141_45_304 or k141_46_396 | -
Cardiolipin hydrolase (periplasm, n-C16:0) | Cardiolipin (tetrahexadecanoyl, n-C16:0) + H2O → H+ + 1,2-dihexadecanoyl-sn-glycerol 3-phosphate + Phosphatidylglycerol (dihexadecanoyl, n-C16:0) | periplasm | - | - | -
Phosphatidate phosphatase (periplasmic, n-C16:0) | H2O + 1,2-dihexadecanoyl-sn-glycerol 3-phosphate → 1,2-Diacyl-sn-glycerol (dihexadecanoyl, n-C16:0) + Phosphate | periplasm | 3.1.3.4 | - | -
Phospholipase A1 (phosphatidylglycerol, n-C16:0) (periplasm) | H2O + Phosphatidylglycerol (dihexadecanoyl, n-C16:0) → 2-Acyl-sn-glycero-3-phosphoglycerol (n-C16:0) + H+ + Hexadecanoate (n-C16:0) | periplasm | - | - | -
Cardiolipin synthase (periplasmic, n-C16:1) | 2 Phosphatidylglycerol (dihexadec-9-enoyl, n-C16:1) ⇌ Cardiolipin (tetrahexadec-9-enoyl, n-C16:1) + Glycerol | periplasm | - | k141_45_304 or k141_46_396 | -
Cardiolipin hydrolase (periplasm, n-C16:1) | Cardiolipin (tetrahexadec-9-enoyl, n-C16:1) + H2O → H+ + 1,2-dihexadec-9-enoyl-sn-glycerol 3-phosphate + Phosphatidylglycerol (dihexadec-9-enoyl, n-C16:1) | periplasm | - | - | -
Phospholipase A2 (phosphatidate, n-C16:1) (periplasm) | H2O + 1,2-dihexadec-9-enoyl-sn-glycerol 3-phosphate → 1-hexadec-9-enoyl-sn-glycerol 3-phosphate + H+ + Hexadecenoate (n-C16:1) | periplasm | - | - | -
Lysophospholipase L1 (2-acylglycerophosphotidate, n-C16:1) (periplasm) | 1-hexadec-9-enoyl-sn-glycerol 3-phosphate + H2O → Glycerol 3-phosphate + H+ + Hexadecenoate (n-C16:1) | periplasm | - | - | -
Phospholipase A1 (phosphatidylglycerol, n-C16:1) (periplasm) | H2O + Phosphatidylglycerol (dihexadec-9-enoyl, n-C16:1) → 2-Acyl-sn-glycero-3-phosphoglycerol (n-C16:1) + H+ + Hexadecenoate (n-C16:1) | periplasm | - | - | -
Cardiolipin synthase (periplasmic, n-C18:0) | 2 Phosphatidylglycerol (dioctadecanoyl, n-C18:0) ⇌ Cardiolipin (tetraoctadecanoyl, n-C18:0) + Glycerol | periplasm | - | k141_45_304 or k141_46_396 | -
Cardiolipin hydrolase (periplasm, n-C18:0) | Cardiolipin (tetraoctadecanoyl, n-C18:0) + H2O → H+ + 1,2-dioctadecanoyl-sn-glycerol 3-phosphate + Phosphatidylglycerol (dioctadecanoyl, n-C18:0) | periplasm | - | - | -
Phosphatidate phosphatase (periplasmic, n-C18:0) | H2O + 1,2-dioctadecanoyl-sn-glycerol 3-phosphate → 1,2-Diacyl-sn-glycerol (dioctadecanoyl, n-C18:0) + Phosphate | periplasm | - | - | -
Phospholipase A1 (phosphatidylglycerol, n-C18:0) (periplasm) | H2O + Phosphatidylglycerol (dioctadecanoyl, n-C18:0) → 2-Acyl-sn-glycero-3-phosphoglycerol (n-C18:0) + H+ + Octadecanoate (n-C18:0) | periplasm | - | - | -
Cardiolipin synthase (periplasmic, n-C18:1) | 2 Phosphatidylglycerol (dioctadec-11-enoyl, n-C18:1) ⇌ Cardiolipin (tetraoctadec-11-enoyl, n-C18:1) + Glycerol | periplasm | - | k141_45_304 or k141_46_396 | -
Cardiolipin hydrolase (periplasm, n-C18:1) | Cardiolipin (tetraoctadec-11-enoyl, n-C18:1) + H2O → H+ + 1,2-dioctadec-11-enoyl-sn-glycerol 3-phosphate + Phosphatidylglycerol (dioctadec-11-enoyl, n-C18:1) | periplasm | - | - | -
Phosphatidate phosphatase (periplasmic, n-C18:1) | H2O + 1,2-dioctadec-11-enoyl-sn-glycerol 3-phosphate → 1,2-Diacyl-sn-glycerol (dioctadec-11-enoyl, n-C18:1) + Phosphate | periplasm | - | - | -
Phospholipase A1 (phosphatidylglycerol, n-C18:1) (periplasm) | H2O + Phosphatidylglycerol (dioctadec-11-enoyl, n-C18:1) → 2-Acyl-sn-glycero-3-phosphoglycerol (n-C18:1) + H+ + Octadecenoate (n-C18:1) | periplasm | - | - | -
Phosphatidylglycerol phosphate phosphatase (periplasm, n-C14:0) | H2O + Phosphatidylglycerophosphate (ditetradecanoyl, n-C14:0) → Phosphatidylglycerol (ditetradecanoyl, n-C14:0) + Phosphate | periplasm | - | - | -
Phosphatidylglycerol phosphate phosphatase (periplasm, n-C14:1) | H2O + Phosphatidylglycerophosphate (ditetradec-7-enoyl, n-C14:1) → Phosphatidylglycerol (ditetradec-7-enoyl, n-C14:1) + Phosphate | periplasm | - | - | -
Phosphatidylglycerol phosphate phosphatase (periplasm, n-C16:0) | H2O + Phosphatidylglycerophosphate (dihexadecanoyl, n-C16:0) → Phosphatidylglycerol (dihexadecanoyl, n-C16:0) + Phosphate | periplasm | 3.1.3.27 | - | -
Phosphatidylglycerol phosphate phosphatase (periplasm, n-C16:1) | H2O + Phosphatidylglycerophosphate (dihexadec-9-enoyl, n-C16:1) → Phosphatidylglycerol (dihexadec-9-enoyl, n-C16:1) + Phosphate | periplasm | 3.1.3.27 | - | -
Phosphatidylglycerol phosphate phosphatase (periplasm, n-C18:0) | H2O + Phosphatidylglycerophosphate (dioctadecanoyl, n-C18:0) → Phosphatidylglycerol (dioctadecanoyl, n-C18:0) + Phosphate | periplasm | 3.1.3.27 | - | -
Phosphatidylglycerol phosphate phosphatase (periplasm, n-C18:1) | H2O + Phosphatidylglycerophosphate (dioctadec-11-enoyl, n-C18:1) → Phosphatidylglycerol (dioctadec-11-enoyl, n-C18:1) + Phosphate | periplasm | 3.1.3.27 | - | -
Phospholipase A1 (phosphatidylethanolamine, n-C12:0) (periplasm) | H2O + Phosphatidylethanolamine (didodecanoyl, n-C12:0) → 2-Acyl-sn-glycero-3-phosphoethanolamine (n-C12:0) + Dodecanoate (n-C12:0) + H+ | periplasm | - | - | -
Phospholipase A1 (phosphatidylethanolamine, n-C14:0) (periplasm) | H2O + Phosphatidylethanolamine (ditetradecanoyl, n-C14:0) → 2-Acyl-sn-glycero-3-phosphoethanolamine (n-C14:0) + H+ + Tetradecanoate (n-C14:0) | periplasm | - | - | -
Phospholipase A1 (phosphatidylethanolamine, n-C14:1) (periplasm) | H2O + Phosphatidylethanolamine (ditetradec-7-enoyl, n-C14:1) → 2-Acyl-sn-glycero-3-phosphoethanolamine (n-C14:1) + H+ + Tetradecenoate (n-C14:1) | periplasm | - | - | -
Phospholipase A1 (phosphatidylethanolamine, n-C16:0) (periplasm) | H2O + Phosphatidylethanolamine (dihexadecanoyl, n-C16:0) → 2-Acyl-sn-glycero-3-phosphoethanolamine (n-C16:0) + H+ + Hexadecanoate (n-C16:0) | periplasm | 3.1.1.32 | - | -
Phospholipase A1 (phosphatidylethanolamine, n-C16:1) (periplasm) | H2O + Phosphatidylethanolamine (dihexadec-9enoyl, n-C16:1) → 2-Acyl-sn-glycero-3-phosphoethanolamine (n-C16:1) + H+ + Hexadecenoate (n-C16:1) | periplasm | - | - | -
Phospholipase A1 (phosphatidylethanolamine, n-C18:0) (periplasm) | H2O + Phosphatidylethanolamine (dioctadecanoyl, n-C18:0) → 2-Acyl-sn-glycero-3-phosphoethanolamine (n-C18:0) + H+ + Octadecanoate (n-C18:0) | periplasm | 3.1.1.32 | - | -
Phospholipase A1 (phosphatidylethanolamine, n-C18:1) (periplasm) | H2O + Phosphatidylethanolamine (dioctadec-11-enoyl, n-C18:1) → 2-Acyl-sn-glycero-3-phosphoethanolamine (n-C18:1) + H+ + Octadecenoate (n-C18:1) | periplasm | - | - | -

Genes: k141_45_158, k141_39_32, k141_46_497, k141_7_21, k141_42_177, k141_58_27, k141_45_304, k141_46_396, k141_58_12, k141_58_138, k141_2_220, k141_58_69